# Cysteine and methionine metabolism - Cutibacterium acnes 6609
KEGG pathway pcn00270
Organism: Cutibacterium acnes 6609 (Prokaryotes > Bacteria > Actinomycetota > Cutibacterium)
Genes are placed on KEGG's reference pathway by orthology. The organism may not use every step.
Class: Metabolism > Amino acid metabolism

Cysteine and methionine are sulfur-containing amino acids. Cysteine is synthesized from serine through different pathways in different organism groups. In bacteria and plants, cysteine is converted from serine (via acetylserine) by transfer of hydrogen sulfide. In animals, methionine-derived homocysteine is used as sulfur source and its condensation product with serine (cystathionine) is converted to cysteine. Cysteine is metabolized to pyruvate in multiple routes. Methionine is an essential amino acid, which animals cannot synthesize. In bacteria and plants, methionine is synthesized from aspartate. S-Adenosylmethionine (SAM), synthesized from methionine and ATP, is a methyl group donor in many important transfer reactions including DNA methylation for regulation of gene expression. SAM may also be used to regenerate methionine in the methionine salvage pathway.

Methionine biosynthesis, aspartate => homoserine => methionine (module M00017, partly present)
1. L-Aspartate => 4-Phospho-L-aspartate. ATP + L-Aspartate <=> ADP + 4-Phospho-L-aspartate (R00480, EC 2.7.2.4). Catalysed by aspartate kinase: TIB1ST10_10925.
2. 4-Phospho-L-aspartate => L-Aspartate 4-semialdehyde. L-Aspartate 4-semialdehyde + Orthophosphate + NADP+ <=> 4-Phospho-L-aspartate + NADPH + H+ (R02291, EC 1.2.1.11). Catalysed by aspartate-semialdehyde dehydrogenase: TIB1ST10_01635.
3. L-Aspartate 4-semialdehyde <=> L-Homoserine. L-Homoserine + NAD+ <=> L-Aspartate 4-semialdehyde + NADH + H+ (R01773, EC 1.1.1.3). Catalysed by homoserine dehydrogenase: TIB1ST10_06445. Alternatively: L-Homoserine + NADP+ <=> L-Aspartate 4-semialdehyde + NADPH + H+ (R01775, EC 1.1.1.3). Catalysed by homoserine dehydrogenase: TIB1ST10_06445.
4. L-Homoserine <=> O-Succinyl-L-homoserine. Reaction R01777. No gene is listed for this step.
5. O-Succinyl-L-homoserine => L-Cystathionine. Reaction R03260. No gene is listed for this step.
6. From the product of step 3: L-Homoserine => O-Phospho-L-homoserine. ATP + L-Homoserine <=> ADP + O-Phospho-L-homoserine (R01771, EC 2.7.1.39). Catalysed by homoserine kinase: TIB1ST10_06435.
7. O-Phospho-L-homoserine => L-Cystathionine. Reaction R13363. No gene is listed for this step.
8. L-Cystathionine => L-Homocysteine. Reaction R01286. No gene is listed for this step.
9. L-Homocysteine => L-Methionine. Reaction R00946 or R04405. No gene is listed for this step.

Cysteine biosynthesis, methionine => cysteine (module M00609, partly present)
1. L-Methionine => S-Adenosyl-L-methionine. Orthophosphate + Diphosphate + S-Adenosyl-L-methionine <=> ATP + L-Methionine + H2O (R00177, EC 2.5.1.6). Catalysed by S-adenosylmethionine synthetase: TIB1ST10_06125, TIB1ST10_08145.
2. S-Adenosyl-L-methionine => S-Adenosyl-L-homocysteine. Reaction R10404. No gene is listed for this step.
3. S-Adenosyl-L-homocysteine => S-Ribosyl-L-homocysteine. S-Adenosyl-L-homocysteine + H2O <=> S-Ribosyl-L-homocysteine + Adenine (R00194, EC 3.2.2.9). Catalysed by adenosylhomocysteine nucleosidase: TIB1ST10_05610.
4. S-Ribosyl-L-homocysteine => L-Homocysteine. S-Ribosyl-L-homocysteine <=> (S)-4,5-Dihydroxypentane-2,3-dione + L-Homocysteine (R01291, EC 4.4.1.21). Catalysed by S-ribosylhomocysteine lyase: TIB1ST10_02300.
5. L-Homocysteine => L-Cystathionine. Reaction R10305. No gene is listed for this step.
6. L-Cystathionine <=> L-Cysteine. Reaction R01001. No gene is listed for this step.

Further reactions
* 5'-Methylthioadenosine => 5-Methylthio-D-ribose. 5'-Methylthioadenosine + H2O <=> Adenine + 5-Methylthio-D-ribose (R01401, EC 3.2.2.9). Catalysed by adenosylhomocysteine nucleosidase: TIB1ST10_05610.
* 5'-Methylthioadenosine => S-Methyl-5-thio-D-ribose 1-phosphate. 5'-Methylthioadenosine + Orthophosphate <=> Adenine + S-Methyl-5-thio-D-ribose 1-phosphate (R01402, EC 2.4.2.28). Catalysed by purine-nucleoside/S-methyl-5'-thioadenosine phosphorylase / adenosine deaminase: TIB1ST10_03935.
* L-Serine <=> O-Acetyl-L-serine. L-Serine + Acetyl-CoA <=> O-Acetyl-L-serine + CoA (R00586, EC 2.3.1.30). Catalysed by serine O-acetyltransferase: TIB1ST10_09070.
* 2-Oxobutanoate <=> (S)-2-Aminobutanoate. (S)-2-Aminobutanoate + 2-Oxoglutarate <=> 2-Oxobutanoate + L-Glutamate (R10991, EC 2.6.1.42). Catalysed by branched-chain amino acid aminotransferase: TIB1ST10_07045.
* Mercaptopyruvate => 3-Mercaptolactate. 3-Mercaptolactate + NAD+ <=> Mercaptopyruvate + NADH + H+ (R03104, EC 1.1.1.27). Catalysed by L-lactate dehydrogenase: TIB1ST10_00065, TIB1ST10_04585, TIB1ST10_09945.
* L-Serine => Dehydroalanine. L-Serine <=> Dehydroalanine + H2O (R00590, EC 4.3.1.17). Catalysed by L-serine dehydratase: TIB1ST10_02030.
* O-Phospho-L-serine <=> 3-Phosphonooxypyruvate. O-Phospho-L-serine + 2-Oxoglutarate <=> 3-Phosphonooxypyruvate + L-Glutamate (R04173, EC 2.6.1.52). Catalysed by phosphoserine aminotransferase: TIB1ST10_02475.
* 3-Phosphonooxypyruvate <=> 3-Phospho-D-glycerate. 3-Phospho-D-glycerate + NAD+ <=> 3-Phosphonooxypyruvate + NADH + H+ (R01513, EC 1.1.1.95). Catalysed by D-3-phosphoglycerate dehydrogenase / 2-oxoglutarate reductase: TIB1ST10_06520.
* (2R)-3-Sulfolactate <=> 3-Sulfopyruvate. (2R)-3-Sulfolactate + NAD+ <=> 3-Sulfopyruvate + NADH + H+ (R07136, EC 1.1.1.37). Catalysed by malate dehydrogenase: TIB1ST10_08945.

Other genes on the map
* TIB1ST10_04960: cysteine synthase

Modules complete in this genome
* Cysteine biosynthesis, serine => cysteine (M00021)
